One subsystem of AGORA2 Aeromonas dhakensis SSU, a genome-scale metabolic model of Aeromonas dhakensis SSU, version 2.01: 6 reactions and 11 genes.

reaction | equation | compartment | EC | gene rule | PMID
GTP:alpha-D-glucose-1-phosphate guanylyltransferase | D-Glucose 1-phosphate + GTP + H+ -> GDP-glucose + Diphosphate | cytosol | - | WP_005302699.1 or HMPREF1171_RS09705 | -
ADP:glucose-1-phosphate adenylyltransferase | ADP + D-Glucose 1-phosphate + H+ <-> ADP alpha-D-glucoside(2-) + phosphate | cytosol | - | WP_005305212.1 or WP_005304717.1 | -
Glucose-1-Phosphate Thymidylyltransferase | dTTP + D-Glucose 1-phosphate + H+ -> dTDP-glucose(2-) + Diphosphate | cytosol | 2.7.7.24 | HMPREF1171_RS10310 or WP_005302867.1 | -
DTDPglucose 4, 6-Dehydratase | dTDP-glucose(2-) -> dTDP-4-dehydro-6-deoxy-alpha-D-glucose(2-) + H2O | cytosol | 4.2.1.46 | HMPREF1171_RS10320 or WP_005302872.1 | -
UDP-4-amino-4-deoxy-L-arabinose--oxoglutarate aminotransferase | L-glutamate + UDP-4-ketopentose <-> 2-Oxoglutarate + UDP-4-amino-4-deoxy-L-arabinose | cytosol | - | WP_005306657.1 | -
ATP:D-ribose-5-phosphate 1-phosphotransferase | ATP + alpha-D-Ribose 5-phosphate <-> ADP + H+ + D-Ribose 1,5-bisphosphate | cytosol | - | HMPREF1171_RS04660 or WP_005299956.1 | -

Genes: WP_005302699.1, HMPREF1171_RS09705, WP_005305212.1, WP_005304717.1, HMPREF1171_RS10310, WP_005302867.1, WP_005306657.1, HMPREF1171_RS04660, WP_005299956.1, HMPREF1171_RS10320, WP_005302872.1

Subsystem: Nucleotide sugar metabolism